# Cardiolipin Biosynthesis CL(a-13:0/18:2(9Z,11Z)/i-14:0/i-15:0)[rac] (PW358463)

Organism: Homo sapiens
Category: Metabolic

## Description
Cardiolipin (CL) is an important component of the inner mitochondrial membrane where it constitutes about 20% of the total lipid composition. It is essential for the optimal function of numerous enzymes that are involved in mitochondrial energy metabolism (Wikipedia). Cardiolipin biosynthesis occurs mainly in the mitochondria, but there also exists an alternative synthesis route for CDP-diacylglycerol that takes place in the endoplasmic reticulum. This second route may supplement this pathway. All membrane-localized enzymes are coloured dark green in the image. First, dihydroxyacetone phosphate (or glycerone phosphate) from glycolysis is used by the cytosolic enzyme glycerol-3-phosphate dehydrogenase [NAD(+)] to synthesize sn-glycerol 3-phosphate. Second, the mitochondrial outer membrane enzyme glycerol-3-phosphate acyltransferase esterifies an acyl-group to the sn-1 position of sn-glycerol 3-phosphate to form 1-acyl-sn-glycerol 3-phosphate (lysophosphatidic acid or LPA). Third, the enzyme 1-acyl-sn-glycerol-3-phosphate acyltransferase converts LPA into phosphatidic acid (PA or 1,2-diacyl-sn-glycerol 3-phosphate) by esterifying an acyl-group to the sn-2 position of the glycerol backbone. PA is then transferred to the inner mitochondrial membrane to continue cardiolipin synthesis. Fourth, magnesium-dependent phosphatidate cytidylyltransferase catalyzes the conversion of PA into CDP-diacylglycerol. Fifth, CDP-diacylglycerol--glycerol-3-phosphate 3-phosphatidyltransferase synthesizes phosphatidylglycerophosphate (PGP). Sixth, phosphatidylglycerophosphatase and protein-tyrosine phosphatase dephosphorylates PGP to form phosphatidylglycerol (PG). Last, cardiolipin synthase catalyzes the synthesis of cardiolipin by transferring a phosphatidyl group from a second CDP-diacylglycerol to PG. It requires a divalent metal cation cofactor.

## Reactions among these elements
1. Dihydroxyacetone phosphate + NADH => Glycerol 3-phosphate + NAD; catalyst: Glycerol-3-phosphate dehydrogenase [NAD(+)], cytoplasmic (GPD1)
2. Anteisotridecanoyl-CoA + Glycerol 3-phosphate => Coenzyme A + LysoPA(a-13:0/0:0); catalyst: Glycerol-3-phosphate acyltransferase (GPAM)
3. LysoPA(a-13:0/0:0) + (9Z,11Z)-Octadecadienoyl-CoA => PA(a-13:0/18:2(9Z,11Z)) + Coenzyme A; catalyst: 1-Acyl-sn-glycerol-3-phosphate acyltransferase epsilon (AGPAT5)
4. Cytidine triphosphate + PA(a-13:0/18:2(9Z,11Z)) => Pyrophosphate + CDP-DG(a-13:0/18:2(9Z,11Z)); catalyst: Phosphatidate cytidylyltransferase 2 (CDS2)
5. CDP-DG(a-13:0/18:2(9Z,11Z)) + Glycerol 3-phosphate => PGP(a-13:0/18:2(9Z,11Z)) + Cytidine monophosphate; catalyst: CDP-diacylglycerol--glycerol-3-phosphate 3-phosphatidyltransferase, mitochondrial (PGS1)

## Proteins
Glycerol-3-phosphate dehydrogenase [NAD(+)], cytoplasmic (GPD1, P21695); 1-Acyl-sn-glycerol-3-phosphate acyltransferase epsilon (AGPAT5, Q9NUQ2); Phosphatidate cytidylyltransferase 2 (CDS2, O95674); CDP-diacylglycerol--glycerol-3-phosphate 3-phosphatidyltransferase, mitochondrial (PGS1, Q32NB8); Phosphatidylglycerophosphatase and protein-tyrosine phosphatase 1 (PTPMT1, Q8WUK0); Cardiolipin synthase (CRLS1, Q9UJA2); Glycerol-3-phosphate acyltransferase

## Genes in the diagram
GPAM

## Metabolites
(9Z,11Z)-Octadecadienoyl-CoA; Anteisotridecanoyl-CoA; CDP-DG(a-13:0/18:2(9Z,11Z)); CDP-DG(i-14:0/i-15:0); Coenzyme A; Cytidine monophosphate; Cytidine triphosphate; Dihydroxyacetone phosphate; Glycerol 3-phosphate; Hydrogen Ion; LysoPA(a-13:0/0:0); NAD; NADH; PA(a-13:0/18:2(9Z,11Z)); PG(16:0/16:0); PGP(a-13:0/18:2(9Z,11Z)); Phosphate; Pyrophosphate; Water

## References
PMID 16678169, PMID 21173190, PMID 22409430, PMID 18238778